AGORA2 Ruminococcaceae nov ERR1022442: Glutamate metabolism
Organism: Ruminococcaceae nov ERR1022442
5 reactions and 5 genes.

1. glutamate racemase, EC 5.1.1.3
   D-Glutamate ⇌ L-glutamate  (cytosol)

2. Glutamine Synthetase, EC 6.3.1.2
   ATP + L-glutamate + Ammonium → ADP + L-glutamine + H+ + phosphate  (cytosol)
   Genes: ERR1022442.contigs.RAST.CDS.2439

3. glutaminase, EC 1.4.1.13, 1.4.7.1, 3.5.1.2, 3.5.1.38, 4.3.3.6, 6.3.4.2, 6.3.5.2, 6.3.5.4, 6.3.5.5
   L-glutamine + H2O → L-glutamate + Ammonium  (cytosol)
   Genes: ERR1022442.contigs.RAST.CDS.1279

4. glutamate dehydrogenase (NADP), EC 1.4.1.4
   L-glutamate + H2O + NADP+ ⇌ 2-Oxoglutarate + H+ + NADPH + Ammonium  (cytosol)
   Genes: ERR1022442.contigs.RAST.CDS.1155

5. L-Glutamate:NADP+ oxidoreductase (transaminating), EC 1.4.1.13
   2 L-glutamate + NADP+ ⇌ 2-Oxoglutarate + L-glutamine + H+ + NADPH  (cytosol)
   Genes: ERR1022442.contigs.RAST.CDS.2302 and ERR1022442.contigs.RAST.CDS.1383